AGORA2 Staphylococcus aureus B40950: Nucleotide interconversion
Organism: Staphylococcus aureus B40950
67 reactions and 30 genes.

- 2,3-cyclic UMP(1-) + Water → 3-UMP(2-) + proton in the cytosol. 2,3-Cyclic UMP 3-nucleotidohydrolase (EC 3.1.4.16), encoded by U1I_RS08610 or U1I_RS04445.
- 2,3-Cyclic CMP + Water → 3-cmp + proton in the cytosol. 2,3-Cyclic CMP 3-nucleotidohydrolase (EC 3.1.4.16), encoded by U1I_RS08610 or U1I_RS04445.
- 2,3-Cyclic AMP + Water → 3-AMP(2-) + proton in the cytosol. 2,3-Cyclic AMP 3-nucleotidohydrolase (EC 3.1.4.16), encoded by U1I_RS04445 or U1I_RS08610.
- 2,3-Cyclic GMP + Water → 3-GMP + proton in the cytosol. 2,3-Cyclic GMP 3-nucleotidohydrolase (EC 3.1.4.16), encoded by U1I_RS04445 or U1I_RS08610.
- AMP + ATP ⇌ 2 ADP in the cytosol. Adenylate Kinase (EC 2.7.4.3), encoded by 1157038.3.2123_17.peg.
- AMP + triphosphate(5-) ⇌ ADP + Diphosphate in the cytosol. adenylate kinase (Inorganic triphosphate) (EC 2.7.4.3), encoded by U1I_RS14715.
- AMP + GTP ⇌ ADP + GDP in the cytosol. Adentylate Kinase (GTP) (EC 2.7.4.10, 2.7.4.4), encoded by 1157038.3.2123_17.peg.
- ATP → 3,5-cyclic AMP(1-) + Diphosphate in the cytosol. Adenylate Cyclase (EC 4.6.1.1), encoded by U1I_RS08510 or U1I_RS08510.
- ADPribose + Water → AMP + 2 proton + alpha-D-Ribose 5-phosphate in the cytosol. ADPribose Diphosphatase (EC 3.6.1.13), encoded by U1I_RS10940.
- Water + adenosine 3,5-bismonophosphate(4-) → AMP + hydrogenphosphate in the cytosol. 3, 5-Bisphosphate Nucleotidase (EC 3.1.3.7, 3.1.3.97), no gene assigned.
- ATP + Cytidine → ADP + CMP + proton in the cytosol. ATPcytidine 5-Phosphotransferase (EC 2.7.1.213, 2.7.1.48), encoded by U1I_RS11490.
- Cytidine + GTP → CMP + GDP + proton in the cytosol. cytidine kinase (GTP) (EC 2.7.1.213, 2.7.1.48), encoded by U1I_RS11490.
- ATP + CMP ⇌ ADP + CDP in the cytosol. Cytidylate Kinase (CMP) (EC 2.7.4.14, 2.7.4.25), encoded by U1I_RS10835.
- AMP + CTP ⇌ ADP + CDP in the cytosol. adenylate kinase (CTP), encoded by 1157038.3.2123_17.peg.
- ATP + CDP ⇌ ADP + CTP in the cytosol. Nucleoside-Diphosphate Kinase (ATP:CDP) (EC 2.7.4.6), encoded by U1I_RS10795.
- CTP + Reduced thioredoxin → dCTP + Water + Oxidized thioredoxin in the cytosol. ribonucleoside-triphosphate reductase (CTP) (EC 1.17.4.2), encoded by U1I_RS16605.
- AMP + dCTP ⇌ ADP + dCDP in the cytosol. adenylate kinase (dCTP), encoded by 1157038.3.2123_17.peg.
- ATP + dCMP ⇌ ADP + dCDP in the cytosol. Cytidylate Kinase (dCMP) (EC 2.7.4.13, 2.7.4.14, 2.7.4.25), encoded by U1I_RS10835.
- ATP + dCDP ⇌ ADP + dCTP in the cytosol. Nucleoside-Diphosphate Kinase (ATP:dCDP) (EC 2.7.4.6), encoded by U1I_RS10795.
- CDP + Reduced thioredoxin → dCDP + Water + Oxidized thioredoxin in the cytosol. Ribonucleoside-Diphosphate Reductase (CDP) (EC 1.17.4.1), encoded by U1I_RS07275 and U1I_RS07265 and U1I_RS07270.
- ATP + Deoxyuridine → ADP + dUMP + proton in the cytosol. Deoxyuridine Kinase (ATP:Deoxyuridine) (EC 2.7.1.145, 2.7.1.21), encoded by U1I_RS14180.
- dUMP + 5,10-Methylenetetrahydrofolate → 7,8-Dihydrofolate + dTMP in the cytosol. Thymidylate Synthase (EC 2.1.1.45), encoded by 1157038.3.1315_20.peg.
- ATP + dTMP → ADP + dTDP in the cytosol. DTMP Kinase (EC 2.7.4.12, 2.7.4.13, 2.7.4.9), encoded by U1I_RS05975.
- AMP + dTTP ⇌ ADP + dTDP in the cytosol. adenylate kinase (dTTP), encoded by 1157038.3.2123_17.peg.
- ATP + dTDP ⇌ ADP + dTTP in the cytosol. Nucleoside-Diphosphate Kinase (ATP:dTDP) (EC 2.7.4.6), encoded by U1I_RS10795.
- Deoxyuridine + hydrogenphosphate ⇌ 2-Deoxy-D-ribose 1-phosphate + uracil in the cytosol. Deoxyuridine Phosphorylase (EC 2.4.2.1, 2.4.2.2, 2.4.2.3, 2.4.2.4), encoded by (U1I_RS04400 or U1I_RS14275) or U1I_RS14265.
- Water + Inosine → Hypoxanthine + D-ribose in the cytosol. Inosine hydrolase (EC 3.2.2.8), encoded by U1I_RS04925.
- ATP + GDP ⇌ ADP + GTP in the cytosol. Nucleoside-Diphosphate Kinase (ATP:GDP) (EC 2.7.4.6), encoded by U1I_RS10795.
- ATP + UDP ⇌ ADP + UTP in the cytosol. Nucleoside-Diphosphate Kinase (ATP:UDP) (EC 2.7.4.6), encoded by 1157038.3.1356_16.peg.
- ATP + Ammonium + UTP → ADP + CTP + 2 proton + hydrogenphosphate in the cytosol. CTP Synthase (NH3) (EC 6.3.4.2), encoded by U1I_RS14220.
- Cytidine + UTP → CMP + proton + UDP in the cytosol. UTPcytidine 5-phosphotransferase (EC 2.7.1.48), encoded by U1I_RS11490.
- Reduced thioredoxin + UTP → dUTP + Water + Oxidized thioredoxin in the cytosol. ribonucleoside-triphosphate reductase (UTP) (EC 1.17.4.2), encoded by U1I_RS16605.
- AMP + dUTP ⇌ ADP + dUDP in the cytosol. adenylate kinase (dUTP), encoded by 1157038.3.2123_17.peg.
- ATP + dUDP ⇌ ADP + dUTP in the cytosol. Nucleoside-Diphosphate Kinase (ATP:dUDP) (EC 2.7.4.6), encoded by U1I_RS10795.
- AMP + UTP ⇌ ADP + UDP in the cytosol. Uridine triphosphate:AMP phosphotransferase (EC 2.7.4.10), encoded by 1157038.3.2123_17.peg.
- AMP + Water → Adenosine + hydrogenphosphate in the cytosol. 5-Nucleotidase (AMP) (EC 3.1.3.5), encoded by U1I_RS17205.
- Adenosine + hydrogenphosphate ⇌ Adenine + alpha-D-Ribose 1-phosphate in the cytosol. Purine-Nucleoside Phosphorylase (Adenosine) (EC 2.4.2.1), encoded by U1I_RS14275 or U1I_RS04400.
- hydrogenphosphate + xanthosine ⇌ alpha-D-Ribose 1-phosphate + Xanthine in the cytosol. Purine-Nucleoside Phosphorylase (Xanthosine) (EC 2.4.2.-, 2.4.2.1), encoded by U1I_RS14275 or U1I_RS04400.
- ADP + Reduced thioredoxin → dADP + Water + Oxidized thioredoxin in the cytosol. Ribonucleoside-Diphosphate Reductase (ADP) (EC 1.17.4.1), encoded by U1I_RS07270 and U1I_RS07265 and U1I_RS07275.
- AMP + dATP ⇌ ADP + dADP in the cytosol. adenylate kinase (dATP), encoded by 1157038.3.2123_17.peg.
- dATP + GMP ⇌ dADP + GDP in the cytosol. guanylate kinase (GMPdATP) (EC 2.7.4.8), encoded by U1I_RS09520.
- ATP + dADP ⇌ ADP + dATP in the cytosol. Nucleoside-Diphosphate Kinase (ATP:dADP) (EC 2.7.4.6), encoded by U1I_RS10795.
- ATP + dAMP(2-) ⇌ ADP + dADP in the cytosol. ATP:AMP Phosphotransferase Ec:2.7.4.11, encoded by U1I_RS14715.
- GDP + Reduced thioredoxin → dGDP + Water + Oxidized thioredoxin in the cytosol. Ribonucleoside-Diphosphate Reductase (GDP) (EC 1.17.4.1), encoded by U1I_RS07275 and U1I_RS07265 and U1I_RS07270.
- AMP + dGTP ⇌ ADP + dGDP in the cytosol. adenylate kinase (dGTP), encoded by 1157038.3.2123_17.peg.
- ATP + dGMP ⇌ ADP + dGDP in the cytosol. Deoxyguanylate Kinase (dGMP:ATP) (EC 2.7.4.12, 2.7.4.13, 2.7.4.8), encoded by U1I_RS09520.
- ATP + dGDP ⇌ ADP + dGTP in the cytosol. Nucleoside-Diphosphate Kinase (ATP:dGDP) (EC 2.7.4.6), encoded by U1I_RS10795.
- Reduced thioredoxin + UDP → dUDP + Water + Oxidized thioredoxin in the cytosol. Ribonucleoside-Diphosphate Reductase (UDP) (EC 1.17.4.1), encoded by U1I_RS07270 and U1I_RS07275 and U1I_RS07265.
- ATP + Reduced thioredoxin → dATP + Water + Oxidized thioredoxin in the cytosol. ribonucleoside-triphosphate reductase (ATP) (EC 1.17.4.2), encoded by U1I_RS16605.
- GTP + Reduced thioredoxin → dGTP + Water + Oxidized thioredoxin in the cytosol. ribonucleoside-triphosphate reductase (GTP) (EC 1.17.4.2), encoded by U1I_RS16605.
- ATP + Thymidine → ADP + dTMP + proton in the cytosol. Thymidine Kinase (ATP:Thymidine) (EC 2.7.1.145, 2.7.1.21), encoded by U1I_RS14180.
- ATP + UMP → ADP + UDP in the cytosol. uridylate kinase (UMP) (EC 2.7.4.22), no gene assigned.
- L-aspartate + GTP + IMP → N6-(1,2-Dicarboxyethyl)-AMP + GDP + 2 proton + hydrogenphosphate in the cytosol. Adenylosuccinate Synthase (EC 6.3.4.4), encoded by 1157038.3.2624.peg.
- Cytidine + ITP(3-) → CMP + proton + IDP(3-) in the cytosol. ITPcytidine 5-phosphotransferase (EC 2.7.4.14), encoded by U1I_RS10835.
- ATP + IDP(3-) ⇌ ADP + ITP(3-) in the cytosol. Nucleoside-Diphosphate Kinase (ATP:IDP) (EC 2.7.4.6), encoded by U1I_RS10795.
- ATP + 2-deoxyadenosine → ADP + dAMP(2-) + proton in the cytosol. Deoxyadenosine Kinase (EC 2.7.1.145, 2.7.1.74, 2.7.1.76), encoded by (U1I_RS06410 or U1I_RS06415) and (U1I_RS06410 or U1I_RS06415).
- dAMP(2-) + Water → 2-deoxyadenosine + hydrogenphosphate in the cytosol. 5-Nucleotidase (dAMP) (EC 3.1.3.5, 3.1.3.89), encoded by U1I_RS17205.
- ATP + GMP ⇌ ADP + GDP in the cytosol. Guanylate Kinase (GMP:ATP) (EC 2.7.4.8), encoded by U1I_RS09520.
- GMP + 2 proton + Nicotinamide adenine dinucleotide phosphate - reduced → IMP + Nicotinamide adenine dinucleotide phosphate + Ammonium in the cytosol. GMP Reductase (EC 1.7.1.7), encoded by 1157038.3.1228.peg.
- Water + IMP + Nicotinamide adenine dinucleotide → proton + Nicotinamide adenine dinucleotide - reduced + Xanthosine 5-phosphate in the cytosol. IMP Dehydrogenase (EC 1.1.1.205), encoded by 1157038.3.329_21.peg.
- ATP + L-glutamine + Water + Xanthosine 5-phosphate → AMP + L-glutamate + GMP + 2 proton + Diphosphate in the cytosol. GMP Synthase (EC 6.3.5.2), encoded by 1157038.3.328_17.peg.
- GMP + Water → Guanosine + hydrogenphosphate in the cytosol. 5-Nucleotidase (GMP) (EC 3.1.3.5), encoded by U1I_RS17205.
- Guanosine + Water → Guanine + D-ribose in the cytosol. Guanosine ribohydrolase (EC 3.2.2.1), encoded by U1I_RS04925.
- Water + Xanthosine 5-phosphate → hydrogenphosphate + xanthosine in the cytosol. 5-Nucleotidase (XMP) (EC 3.1.3.5), encoded by U1I_RS17205.
- Water + xanthosine → D-ribose + Xanthine in the cytosol. Xanthosine hydrolase (EC 3.2.2.8), encoded by U1I_RS04925.
- dGMP + Water → Deoxyguanosine + hydrogenphosphate in the cytosol. 5-Nucleotidase (dGMP) (EC 3.1.3.5, 3.1.3.89), encoded by U1I_RS17205.
- ATP + Deoxyguanosine → ADP + dGMP + proton in the cytosol. ATP:Deoxyguanosine 5-Phosphotransferase (EC 2.7.1.113), encoded by (U1I_RS06415 or U1I_RS06410) and (U1I_RS06415 or U1I_RS06410).

Genes: U1I_RS08610, U1I_RS04445, 1157038.3.2123_17.peg, U1I_RS14715, U1I_RS08510, U1I_RS10940, 1157038.3.2624.peg, U1I_RS14220, U1I_RS11490, U1I_RS10835, U1I_RS06410, U1I_RS06415, U1I_RS09520, U1I_RS05975, U1I_RS14180, U1I_RS04400, U1I_RS14275, U1I_RS14265, 1157038.3.1228.peg, 1157038.3.328_17.peg, U1I_RS04925, 1157038.3.329_21.peg, U1I_RS10795, 1157038.3.1356_16.peg, U1I_RS17205, U1I_RS07270, U1I_RS07265, U1I_RS07275, U1I_RS16605, 1157038.3.1315_20.peg